Sinorhizobium_meliloti_1021 (zoey-rw/soil_microbe_GEMs): Reactions with no subsystem (part 1 of 2)
Organism: Sinorhizobium meliloti 1021
219 reactions and 280 genes.

1. Ribosome biogenesis, tRNA modification, protein translation (rxn12192)
   4.2 ATP + 19930 GTP + 319 L-Lysyl-tRNA + 1197 L-Alanyl-tRNA + 1015 L-Leucyl-tRNA + 730 L-Arginyl-tRNA + 289 Gln-tRNA(Gln) + 843 Glycyl-tRNA(Gly) + 213 L-Methionyl-tRNA + 578 L-Seryl-tRNA(Ser) + 755 L-Valyl-tRNA(Val) + 501 L-Prolyl-tRNA(Pro) + 228 L-Tyrosyl-tRNA(Tyr) + 529 L-Aspartyl-tRNA(Asp) + 582 L-Glutamyl-tRNA-Glu + 210 L-Histidyl-tRNA(His) + 513 L-Threonyl-tRNA(Thr) + 93 L-Cysteinyl-tRNA(Cys) + 546 L-Isoleucyl-tRNA(Ile) + 30 N-Formylmethionyl-tRNA + 263 Asn-tRNA(Asn) + 393 L-Phenylalanyl-tRNA(Phe) + 138 L-Tryptophanyl-tRNA(Trp) => 9964 H2O + 4.2 ADP + 19934.2 Phosphate + 19930 GDP + 228 tRNA(Tyr) + 1197 tRNA(Ala) + 730 tRNA(Arg) + 263 tRNA(Asn) + 529 tRNA(Asp) + 93 tRNA(Cys) + 289 tRNA(Gln) + 582 tRNA-Glu + 843 tRNA(Gly) + 210 tRNA(His) + 546 tRNA(Ile) + 1015 tRNA(Leu) + 319 tRNA(Lys) + 243 tRNA(Met) + 393 tRNA(Phe) + 501 tRNA(Pro) + 578 tRNA(Ser) + 513 tRNA(Thr) + 138 tRNA(Trp) + 755 tRNA(Val) + N-formylmethionine containing protein  (cytoplasm)
   Genes: COBRAProtein512 [smc00323] and COBRAProtein518 [smc00335] and COBRAProtein523 [smc00363] and COBRAProtein524 [smc00364] and COBRAProtein695 [smc01152] and COBRAProtein1345 [smc04434] and (COBRAProtein563 [smc00565] or COBRAProtein1 [NonEssential]) and COBRAProtein564 [smc00567] and COBRAProtein565 [smc00568] and COBRAProtein856 [smc01803] and COBRAProtein857 [smc01804] and COBRAProtein772 [smc01369] and COBRAProtein756 [smc01321] and COBRAProtein755 [smc01320] and COBRAProtein754 [smc01319] and COBRAProtein753 [smc01318] and COBRAProtein750 [smc01314] and COBRAProtein749 [smc01313] and COBRAProtein746 [smc01310] and COBRAProtein745 [smc01309] and COBRAProtein744 [smc01308] and COBRAProtein743 [smc01307] and COBRAProtein742 [smc01306] and COBRAProtein741 [smc01305] and COBRAProtein740 [smc01304] and COBRAProtein739 [smc01303] and COBRAProtein738 [smc01302] and COBRAProtein737 [smc01301] and COBRAProtein736 [smc01300] and COBRAProtein735 [smc01299] and COBRAProtein734 [smc01298] and COBRAProtein733 [smc01297] and COBRAProtein732 [smc01296] and COBRAProtein731 [smc01295] and COBRAProtein730 [smc01294] and COBRAProtein729 [smc01293] and COBRAProtein728 [smc01292] and COBRAProtein727 [smc01291] and COBRAProtein726 [smc01290] and COBRAProtein724 [smc01287] and COBRAProtein723 [smc01286] and COBRAProtein721 [smc01283] and COBRAProtein956 [smc02101] and COBRAProtein548 [smc00485] and COBRAProtein1253 [smc03934] and COBRAProtein1089 [smc02692] and COBRAProtein598 [smc00704] and COBRAProtein1263 [smc03990] and COBRAProtein1269 [smc04003] and COBRAProtein1212 [smc03770] and COBRAProtein1213 [smc03772] and COBRAProtein1234 [smc03859] and COBRAProtein1237 [smc03863] and COBRAProtein1244 [smc03881] and COBRAProtein339 [smb20995] and COBRAProtein838 [smc01722] and COBRAProtein1084 [smc02651] and COBRAProtein953 [smc02098] and COBRAProtein999 [smc02310] and COBRAProtein1147 [smc02914] and COBRAProtein522 [smc00362] and COBRAProtein1021 [smc02436] and COBRAProtein955 [smc02100] and COBRAProtein748 [smc01312] and (COBRAProtein747 [smc01311] or COBRAProtein758 [smc01326]) and COBRAProtein1014 [smc02405] and (COBRAProtein571 [smc00579] or COBRAProtein1 [NonEssential]) and (COBRAProtein521 [smc00357] or COBRAProtein1 [NonEssential]) and (COBRAProtein520 [smc00349] or COBRAProtein1 [NonEssential]) and COBRAProtein837 [smc01720] and COBRAProtein1236 [smc03861] and COBRAProtein1085 [smc02652] and COBRAProtein1235 [smc03860] and COBRAProtein760 [smc01333] and COBRAProtein536 [smc00427] and COBRAProtein1214 [smc03775]

2. Protein N-formylmethionine cleavage (rxnProtDF), EC 3.4.11.18
   N-formylmethionine containing protein => N-Formyl-L-methionine + Protein  (cytoplasm)
   Genes: COBRAProtein510 [smc00298] or COBRAProtein340 [smb21002]

3. Biomass reaction (rxnBIOMASS)
   1e-05 NAD + 1e-05 NADH + 1e-05 NADPH + 1e-05 NADP + 1e-05 CoA + 1e-05 FAD + 1e-05 Pyridoxal phosphate + 1e-05 Mn2+ + 1e-05 Zn2+ + 1e-05 GSH + 1e-05 TPP + 1e-05 Ca2+ + 1e-05 Tetrahydrofolate + 1e-05 BIOT + 1e-05 Oxidized glutathione + 0.000263561 Putrescine + 1e-05 5-10-Methylenetetrahydrofolate + 1e-05 Co2+ + 0.00616751 Glycogen + 1e-05 Calomide + 1e-05 K+ + 1e-05 Riboflavin + 1e-05 Mg + 5.2742e-05 Spermidine + 1e-05 Folate + 1e-05 PAN + 1e-05 Na+ + 1e-05 FADH2 + 1e-05 Bactoprenyl diphosphate + 1e-05 Phytoene + 1e-05 Fe2+ + 1e-05 fe3 + 1e-05 hemeA + 0.00110449 DNA + 0.000554097 Protein + 0.00279939 RNA + 0.117493 Poly-beta-hydroxybutyrate + 1e-05 Holo-[carboxylase] + 1e-05 Ubiquinone-8 + 0.0216369 Peptidoglycan polymer (n subunits) + 3.32191e-05 Total CL lipids + 0.000622968 n subunits high molecular weight succinoglycan + 0.00249187 n subunits low molecular weight succinoglycan + 0.00875833 Complete LPS + 0.000243784 Total MMPE lipids + 4.11726e-05 Total OL lipids + 0.00118685 Total PC lipids + 0.000286745 Total PE lipids + 0.000157222 Total PG lipids + 1e-05 Polyphosphate n+1 + 4.03134e-05 Total SL lipids => Biomass + 1e-05 Apo-[carboxylase] + 0.00616751 glycogen(n-1) + 0.0216369 Peptidoglycan polymer (n-1 subunits) + 0.000622968 n-1 subunits high molecular weight succinoglycan + 0.00249187 n-1 subunits low molecular weight succinoglycan + 1e-05 Polyphosphate n  (cytoplasm)
   Genes: COBRAProtein887 [smc01874] and COBRAProtein880 [smc01865] and COBRAProtein886 [smc01873] and COBRAProtein620 [smc00811] and (COBRAProtein885 [smc01872] or COBRAProtein1 [NonEssential]) and COBRAProtein875 [smc01860] and COBRAProtein1348 [smc04459] and COBRAProtein586 [smc00654] and COBRAProtein1116 [smc02792]

4. glycogen synthase (ADPGlc) (rxn08615), EC 2.4.1.21
   ADPglucose + glycogen(n-1) <=> ADP + H+ + Glycogen  (cytoplasm)
   Genes: COBRAProtein1251 [smc03924] and COBRAProtein1249 [smc03922]

5. cpd00155 phosphorylase (rxn05740_c0), EC 2.4.1.1
   Phosphate + Glycogen <=> Glucose-1-phosphate + glycogen(n-1)  (cytoplasm)
   Genes: COBRAProtein1349 [smc04460]

6. Nitrogen fixing symbiosis reaction (symbiosis_c0)
   L-Alanine [cytoplasm] + L-Aspartate [cytoplasm] + L-Arginine [cytoplasm] + 3 H+ [cytoplasm] + Glycogen [cytoplasm] + Palmitate [cytoplasm] + Fixed ammonium [cytoplasm] + 0.01 Symbiosis cofactors [cytoplasm] => L-Alanine [extracellular] + L-Aspartate [extracellular] + glycogen(n-1) [cytoplasm] + Fixed ammonium [extracellular]

7. Peptidoglycan subunit flippase and addition (rxn10199)
   Undecaprenyl-diphospho-N-acetylmuramoyl--N-acetylglucosamine-L-ala-D-glu-meso-2-6-diaminopimeloyl-D-ala-D-ala + Peptidoglycan polymer (n-1 subunits) <=> H+ + Bactoprenyl diphosphate + Peptidoglycan polymer (n subunits)  (cytoplasm)
   Genes: COBRAProtein761 [smc01334] and COBRAProtein691 [smc01123]

8. HMW Succinoglycan biosynthesis (rxnEPSShmw)
   n-1 subunits high molecular weight succinoglycan + EPSI intermediate - 1 galactose 7 glucose 1 acetyl 1 succinyl 1 pyruvate => Bactoprenyl diphosphate + n subunits high molecular weight succinoglycan  (cytoplasm)
   Genes: COBRAProtein330 [smb20961] and COBRAProtein318 [smb20944] and (COBRAProtein315 [smb20941] or COBRAProtein1 [NonEssential])

9. HMW Succinoglycan cleavage (rxnEPSSlmw2)
   n subunits high molecular weight succinoglycan + n-1 subunits low molecular weight succinoglycan => n-1 subunits high molecular weight succinoglycan + n subunits low molecular weight succinoglycan  (cytoplasm)
   Genes: COBRAProtein324 [smb20955] or (COBRAProtein314 [smb20932] and COBRAProtein433 [smb21466] and COBRAProtein432 [smb21465])

10. LMW Succinoglycan biosynthesis (rxnEPSSlmw)
   EPSI intermediate - 1 galactose 7 glucose 1 acetyl 1 succinyl 1 pyruvate + n-1 subunits low molecular weight succinoglycan => Bactoprenyl diphosphate + n subunits low molecular weight succinoglycan  (cytoplasm)
   Genes: COBRAProtein330 [smb20961] and COBRAProtein322 [smb20950]

11. DNA synthesis and partitioning (rxn05294)
   100 H2O + 100 ATP + 18.95 dATP + 31.05 dGTP + 31.05 dCTP + 18.95 TTP => 100 ADP + 100 Phosphate + 100 PPi + 100 H+ + DNA  (cytoplasm)
   Genes: (COBRAProtein1113 [smc02789] or COBRAProtein1 [NonEssential]) and COBRAProtein773 [smc01375] and COBRAProtein1145 [smc02905] and COBRAProtein706 [smc01190] and COBRAProtein533 [smc00415] and COBRAProtein574 [smc00586] and COBRAProtein1121 [smc02802] and COBRAProtein562 [smc00561] and COBRAProtein803 [smc01567] and COBRAProtein1131 [smc02857] and COBRAProtein694 [smc01142] and COBRAProtein717 [smc01233] and (COBRAProtein464 [smc00018] or COBRAProtein1004 [smc02327] or COBRAProtein631 [smc00867]) and (COBRAProtein1130 [smc02850] or COBRAProtein1 [NonEssential]) and COBRAProtein889 [smc01878] and COBRAProtein716 [smc01231] and COBRAProtein1112 [smc02782] and COBRAProtein843 [smc01761] and COBRAProtein668 [smc01018] and COBRAProtein771 [smc01364] and COBRAProtein580 [smc00617] and COBRAProtein702 [smc01167] and COBRAProtein1038 [smc02496] and COBRAProtein1119 [smc02800] and COBRAProtein1120 [smc02801]

12. RNA transcription (rxn13784)
   100 H2O + 121.91 ATP + 28.09 GTP + 28.09 CTP + 21.91 UTP => 100 ADP + 100 Phosphate + 100 PPi + 100 H+ + RNA  (cytoplasm)
   Genes: COBRAProtein722 [smc01285] and COBRAProtein752 [smc01317] and COBRAProtein751 [smc01316] and COBRAProtein1015 [smc02408] and COBRAProtein800 [smc01563] and (COBRAProtein710 [smc01218] or COBRAProtein19 [sma0149]) and COBRAProtein1146 [smc02912] and COBRAProtein849 [smc01778] and COBRAProtein757 [smc01322] and COBRAProtein1118 [smc02796] and COBRAProtein1091 [smc02700]

13. 3-oxooctadecanoyl-ACP synthase (rxn05460), EC 2.3.1.179, 2.3.1.41
   H+ + hexadecanoyl-acp + Malonyl-acyl-carrierprotein- => CO2 + ACP + 3-Oxooctodecanoyl-ACP  (cytoplasm)
   Genes: COBRAProtein569 [smc00574] and COBRAProtein514 [smc00327]

14. 3-oxo-tetradecanoyl-ACP synthase VLCFA (rxnVLCFA22), EC 2.3.1.179
   H+ + Dodecanoyl-ACP + Malonyl-acyl-carrierprotein- <=> CO2 + 3-oxotetradecanoyl-acp + ACP  (cytoplasm)
   Genes: COBRAProtein1322 [smc04273] and COBRAProtein1323 [smc04275]

15. Lyso-ornithine lipid biosynthesis (C16:0) (rxnOL1)
   Ornithine + hexadecanoyl-acp <=> ACP + Lyso-ornithine-1-palmitic  (cytoplasm)
   Genes: COBRAProtein693 [smc01127]

16. Ornithine lipid biosynthesis (C16:0/C18:1) (rxnOL2)
   Lyso-ornithine-1-palmitic + cis-vaccenoyl-ACP <=> ACP + Ornithine-1-palmitic-2-cis-vaccenoyl  (cytoplasm)
   Genes: COBRAProtein689 [smc01116]

17. Lyso-ornithine lipid biosynthesis (C18:0) (rxnOL3)
   Ornithine + Octadecanoyl-ACP <=> ACP + Lyso-ornithine-1-steric  (cytoplasm)
   Genes: COBRAProtein693 [smc01127]

18. Ornithine lipid biosynthesis (C18:0/C16:1) (rxnOL4)
   Lyso-ornithine-1-steric + palmitoleoyl-ACP <=> ACP + Ornithine-1-steric-2-palmitoleoyl  (cytoplasm)
   Genes: COBRAProtein689 [smc01116]

19. Lyso-ornithine lipid biosynthesis (C18:1) (rxnOL7)
   Ornithine + cis-vaccenoyl-ACP <=> ACP + Lyso-ornithine-1-cis-vaccenoyl  (cytoplasm)
   Genes: COBRAProtein693 [smc01127]

20. Ornithine lipid biosynthesis (C18:1/C18:1) (rxnOL8)
   Lyso-ornithine-1-cis-vaccenoyl + cis-vaccenoyl-ACP <=> ACP + Ornithine-1-cis-vaccenoyl-2-cis-vaccenoyl  (cytoplasm)
   Genes: COBRAProtein689 [smc01116]

21. Ornithine lipid biosynthesis (C18:0/C18:1) (rxnOL9)
   Lyso-ornithine-1-steric + cis-vaccenoyl-ACP <=> ACP + Ornithine-1-steric-2-cis-vaccenoyl  (cytoplasm)
   Genes: COBRAProtein689 [smc01116]

22. Nod factor acyltransferase (rxnNFBS9)
   Oxo acyl NodF 16 1 reduced dehydrated + deacetylated tetra-GlcNac <=> ACP + Acylated, deacetylated tetra-GlcNac  (cytoplasm)
   Genes: COBRAProtein78 [sma0869]

23. Nod factor acetyltransferase (rxnNFBS10)
   Acetyl-CoA + Acylated, deacetylated tetra-GlcNac <=> CoA + H+ + Acetylated, acylated, deacetylated tetra-GlcNac  (cytoplasm)
   Genes: COBRAProtein58 [sma0772]

24. Nod factor sulfotransferase (rxnNFBS13)
   3-phosphoadenylylsulfate + Acetylated, acylated, deacetylated tetra-GlcNac <=> Adenosine 3-5-bisphosphate + Nod factor  (cytoplasm)
   Genes: COBRAProtein68 [sma0851]

25. Adenosine-3 5-bisphosphate 3-phosphohydrolase (rxnNFBS14), EC 3.1.3.7
   H2O + Adenosine 3-5-bisphosphate => Phosphate + AMP  (cytoplasm)
   Genes: COBRAProtein398 [smb21225] or COBRAProtein919 [smc01952]

26. OL(C18:0/C18:1) cyclopropanation (rxnOL11), EC 2.1.1.79
   S-Adenosyl-L-methionine + Ornithine-1-steric-2-cis-vaccenoyl => S-Adenosyl-homocysteine + H+ + Ornithine-1-steric-2-cis-vaccenoyl(cyclopropanated)  (cytoplasm)
   Genes: COBRAProtein1086 [smc02654]

27. Overall OL reaction (rxnOL)
   5.3 Ornithine-1-cis-vaccenoyl-2-cis-vaccenoyl(cyclopropanated) + 49.8 Ornithine-1-steric-2-cis-vaccenoyl(cyclopropanated) + 0.6 Ornithine-1-cis-vaccenoyl(cyclopropanated)-2-cis-vaccenoyl(cyclopropanated) + 0.5 Ornithine-1-palmitic-2-cis-vaccenoyl + 0.7 Ornithine-1-steric-2-palmitoleoyl + Ornithine-1-palmitic-2-cis-vaccenoyl(cyclopropanated) + 2.1 Ornithine-1-steric-2-palmitoleoyl(cyclopropanated) + 3 Ornithine-1-cis-vaccenoyl-2-cis-vaccenoyl + 37.1 Ornithine-1-steric-2-cis-vaccenoyl => Total OL lipids  (cytoplasm)

28. OL(C18:1/C18:1) cyclopropanation (rxnOL10), EC 2.1.1.79
   S-Adenosyl-L-methionine + Ornithine-1-cis-vaccenoyl-2-cis-vaccenoyl => S-Adenosyl-homocysteine + H+ + Ornithine-1-cis-vaccenoyl-2-cis-vaccenoyl(cyclopropanated)  (cytoplasm)
   Genes: COBRAProtein1086 [smc02654]

29. OL(C18:1/C19:1) cyclopropanation (rxnOL12), EC 2.1.1.79
   S-Adenosyl-L-methionine + Ornithine-1-cis-vaccenoyl-2-cis-vaccenoyl(cyclopropanated) => S-Adenosyl-homocysteine + H+ + Ornithine-1-cis-vaccenoyl(cyclopropanated)-2-cis-vaccenoyl(cyclopropanated)  (cytoplasm)
   Genes: COBRAProtein1086 [smc02654]

30. OL(C18:0/C16:1) cyclopropanation (rxnOL6), EC 2.1.1.79
   S-Adenosyl-L-methionine + Ornithine-1-steric-2-palmitoleoyl => S-Adenosyl-homocysteine + H+ + Ornithine-1-steric-2-palmitoleoyl(cyclopropanated)  (cytoplasm)
   Genes: COBRAProtein1086 [smc02654]

31. OL(C16:0/C18:1) cyclopropanation (rxnOL5), EC 2.1.1.79
   S-Adenosyl-L-methionine + Ornithine-1-palmitic-2-cis-vaccenoyl => S-Adenosyl-homocysteine + H+ + Ornithine-1-palmitic-2-cis-vaccenoyl(cyclopropanated)  (cytoplasm)
   Genes: COBRAProtein1086 [smc02654]

32. trans-Octadec-2-enoyl-ACP reductase (rxn05464), EC 1.3.1.9
   NADH + H+ + trans-Octodec-2-enoyl-ACP => NAD + Octadecanoyl-ACP  (cytoplasm)
   Genes: COBRAProtein513 [smc00326]

33. cis-delta-5-dodecenoyl-ACP reductase (rxnUS4), EC 1.3.1.9
   NADH + H+ + (3E 5Z)-dodeca-3 5-dienoyl-ACP => NAD + (5Z)-dodec-5-enoyl-ACP  (cytoplasm)
   Genes: COBRAProtein513 [smc00326]

34. cis-delta-7-tetradecenoyl-ACP reductase (rxnUS8), EC 1.3.1.9
   NADH + H+ + trans-delta-3-cis-delta-7-tetradecenoyl-ACP => NAD + cis-delta-7-tetradecenoyl-ACP  (cytoplasm)
   Genes: COBRAProtein513 [smc00326]

35. Oxo-acyl-NodF (16:1) synthase (rxnNFBS2), EC 2.3.1.41
   H+ + Malonyl-NodF + cis-delta-7-tetradecenoyl-ACP => CO2 + ACP + Oxo acyl NodF 16 1  (cytoplasm)
   Genes: COBRAProtein70 [sma0853]

36. Oxo-acyl-NodF (16:1) reductase (rxnNFBS3), EC 1.1.1.100
   NADPH + H+ + Oxo acyl NodF 16 1 <=> NADP + Oxo acyl NodF 16 1 reduced  (cytoplasm)
   Genes: COBRAProtein71 [sma0854] or COBRAProtein567 [smc00572]

37. Oxo-acyl-NodF (16:1) dehydratase (rxnNFBS4), EC 4.2.1.-
   Oxo acyl NodF 16 1 reduced <=> H2O + Oxo acyl NodF 16 1 reduced dehydrated  (cytoplasm)
   Genes: COBRAProtein949 [smc02092]

38. palmitoleoyl-ACP reductase (rxnUS12), EC 1.3.1.9
   NADH + H+ + trans-delta-3-cis-delta-9-hexadecenoyl-ACP => NAD + palmitoleoyl-ACP  (cytoplasm)
   Genes: COBRAProtein513 [smc00326]

39. 3-oxo-cis-vaccenoyl-ACP synthase (rxnUS13), EC 2.3.1.179
   H+ + Malonyl-acyl-carrierprotein- + palmitoleoyl-ACP => CO2 + ACP + 3-oxo-cis-vacc-11-enoyl-ACP  (cytoplasm)
   Genes: COBRAProtein569 [smc00574]

40. cis-vaccen-2-enoyl-ACP reductase (rxnUS16), EC 1.3.1.9
   NADH + H+ + (2-trans-11-cis)-vaccen-2-enoyl-ACP => NAD + cis-vaccenoyl-ACP  (cytoplasm)
   Genes: COBRAProtein513 [smc00326]

41. Acetoacetyl-ACP synthase VLCFA (rxnVLCFA2), EC 2.3.1.179
   Acetyl-CoA + H+ + Malonyl-acyl-carrierprotein- <=> CoA + CO2 + Acetoacetyl-ACP  (cytoplasm)
   Genes: COBRAProtein1322 [smc04273] and COBRAProtein1323 [smc04275]

42. But-2-enoyl-ACP reductase VLCFA (rxnVLCFA5), EC 1.3.1.9
   NADH + H+ + But-2-enoyl-[acyl-carrier protein] => NAD + Butyryl-ACP  (cytoplasm)
   Genes: COBRAProtein454 [smc00005]

43. 3-oxohexanoyl-ACP synthase VLCFA (rxnVLCFA6), EC 2.3.1.179
   H+ + Butyryl-ACP + Malonyl-acyl-carrierprotein- => CO2 + 3-Oxohexanoyl-[acp] + ACP  (cytoplasm)
   Genes: COBRAProtein1322 [smc04273] and COBRAProtein1323 [smc04275]

44. trans-Hex-2-enoyl-ACP reductase VLCFA (rxnVLCFA9), EC 1.3.1.9
   NADH + H+ + (2E)-Hexenoyl-[acp] => NAD + Hexanoyl-ACP  (cytoplasm)
   Genes: COBRAProtein454 [smc00005]

45. 3-oxooctanoyl-ACP synthase VLCFA (rxnVLCFA10), EC 2.3.1.179
   H+ + Hexanoyl-ACP + Malonyl-acyl-carrierprotein- => CO2 + 3-oxooctanoyl-acp + ACP  (cytoplasm)
   Genes: COBRAProtein1322 [smc04273] and COBRAProtein1323 [smc04275]

46. trans-Oct-2-enoyl-ACP reductase VLCFA (rxnVLCFA13), EC 1.3.1.9
   NADH + H+ + (2E)-Octenoyl-[acp] => NAD + Octanoyl-ACP  (cytoplasm)
   Genes: COBRAProtein454 [smc00005]

47. 3-oxodecanoyl-ACP synthase VLCFA (rxnVLCFA14), EC 2.3.1.179
   H+ + Octanoyl-ACP + Malonyl-acyl-carrierprotein- => CO2 + 3-oxodecanoyl-acp + ACP  (cytoplasm)
   Genes: COBRAProtein1322 [smc04273] and COBRAProtein1323 [smc04275]

48. trans-Dec-2-enoyl-ACP reductase VLCFA (rxnVLCFA17), EC 1.3.1.9
   NADH + H+ + (2E)-Decenoyl-[acp] => NAD + Decanoyl-ACP  (cytoplasm)
   Genes: COBRAProtein454 [smc00005]

49. 3-oxo-dodecanoyl-ACP synthase VLCFA (rxnVLCFA18), EC 2.3.1.179
   H+ + Decanoyl-ACP + Malonyl-acyl-carrierprotein- => CO2 + 3-oxododecanoyl-acp + ACP  (cytoplasm)
   Genes: COBRAProtein1322 [smc04273] and COBRAProtein1323 [smc04275]

50. trans-Dodec-2-enoyl-ACP reductase VLCFA (rxnVLCFA21), EC 1.3.1.9
   NADH + H+ + (2E)-Dodecenoyl-[acp] => NAD + Dodecanoyl-ACP  (cytoplasm)
   Genes: COBRAProtein454 [smc00005]

51. trans-Tetradec-2-enoyl-ACP reductase VLCFA (rxnVLCFA25), EC 1.3.1.9
   NADH + H+ + (2E)-Tetradecenoyl-[acp] => NAD + Myristoyl-ACP  (cytoplasm)
   Genes: COBRAProtein454 [smc00005]

52. 3-oxohexadecanoyl-ACP synthase VLCFA (rxnVLCFA26), EC 2.3.1.179
   H+ + Myristoyl-ACP + Malonyl-acyl-carrierprotein- => CO2 + 3-oxohexadecanoyl-acp + ACP  (cytoplasm)
   Genes: COBRAProtein1322 [smc04273] and COBRAProtein1323 [smc04275]

53. trans-Hexadec-2-enoyl-ACP reductase VLCFA (rxnVLCFA29), EC 1.3.1.9
   NADH + H+ + (2E)-Hexadecenoyl-[acp] => NAD + hexadecanoyl-acp  (cytoplasm)
   Genes: COBRAProtein454 [smc00005]

54. 3-oxooctadecanoyl-ACP synthase VLCFA (rxnVLCFA30), EC 2.3.1.179
   H+ + hexadecanoyl-acp + Malonyl-acyl-carrierprotein- => CO2 + ACP + 3-Oxooctodecanoyl-ACP  (cytoplasm)
   Genes: COBRAProtein1322 [smc04273] and COBRAProtein1323 [smc04275]

55. trans-Octadec-2-enoyl-ACP reductase VLCFA (rxnVLCFA33), EC 1.3.1.9
   NADH + H+ + trans-Octodec-2-enoyl-ACP => NAD + Octadecanoyl-ACP  (cytoplasm)
   Genes: COBRAProtein454 [smc00005]

56. 3-oxo-C20-ACP synthase VLCFA (rxnVLCFA34), EC 2.3.1.179
   H+ + Malonyl-acyl-carrierprotein- + Octadecanoyl-ACP => CO2 + ACP + 3 Oxo C20 ACPXL  (cytoplasm)
   Genes: COBRAProtein1322 [smc04273] and COBRAProtein1323 [smc04275]

57. trans-C20-2-enoyl-ACP reductase VLCFA (rxnVLCFA37), EC 1.3.1.9
   NADH + H+ + trans C20 2 enoyl ACPXL => NAD + C20 ACPXL  (cytoplasm)
   Genes: COBRAProtein454 [smc00005]

58. 3-oxo-C22-ACP synthase VLCFA (rxnVLCFA38), EC 2.3.1.179
   H+ + Malonyl-acyl-carrierprotein- + C20 ACPXL => CO2 + ACP + 3 Oxo C22 ACPXL  (cytoplasm)
   Genes: COBRAProtein1322 [smc04273] and COBRAProtein1323 [smc04275]

59. trans-C22-2-enoyl-ACP reductase VLCFA (rxnVLCFA41), EC 1.3.1.9
   NADH + H+ + trans C22 2 enoyl ACPXL => NAD + C22 ACPXL  (cytoplasm)
   Genes: COBRAProtein454 [smc00005]

60. 3-oxo-C24-ACP synthase VLCFA (rxnVLCFA42), EC 2.3.1.179
   H+ + Malonyl-acyl-carrierprotein- + C22 ACPXL => CO2 + ACP + 3 Oxo C24 ACPXL  (cytoplasm)
   Genes: COBRAProtein1322 [smc04273] and COBRAProtein1323 [smc04275]

61. trans-C24-2-enoyl-ACP reductase VLCFA (rxnVLCFA45), EC 1.3.1.9
   NADH + H+ + trans C24 2 enoyl ACPXL => NAD + C24 ACPXL  (cytoplasm)
   Genes: COBRAProtein454 [smc00005]

62. 3-oxo-C26-ACP synthase VLCFA (rxnVLCFA46), EC 2.3.1.179
   H+ + Malonyl-acyl-carrierprotein- + C24 ACPXL => CO2 + ACP + 3 Oxo C26 ACPXL  (cytoplasm)
   Genes: COBRAProtein1322 [smc04273] and COBRAProtein1323 [smc04275]

63. trans-C26-2-enoyl-ACP reductase VLCFA (rxnVLCFA49), EC 1.3.1.9
   NADH + H+ + trans C26 2 enoyl ACPXL => NAD + C26 ACPXL  (cytoplasm)
   Genes: COBRAProtein454 [smc00005]

64. 3-oxo-C28-ACP synthase VLCFA (rxnVLCFA50), EC 2.3.1.179
   H+ + Malonyl-acyl-carrierprotein- + C26 ACPXL => CO2 + ACP + 3 Oxo C28 ACPXL  (cytoplasm)
   Genes: COBRAProtein1322 [smc04273] and COBRAProtein1323 [smc04275]

65. PG(C34:2) cyclopropanation (rxnPG27), EC 2.1.1.79
   S-Adenosyl-L-methionine + Phosphatidylglycerol-1-cis-vaccenoyl-2-palmitoleoyl => S-Adenosyl-homocysteine + H+ + Phosphatidylglycerol-1-cis-vaccenoyl-2-palmitoleoyl(cyclopropanated)  (cytoplasm)
   Genes: COBRAProtein1086 [smc02654]

66. Overall PG reaction (rxnPG)
   1.4 Phosphatidylglycerol-1 2-palmitic-2-palmitic + 1.8 Phosphatidylglycerol-1-cis-vaccenoyl-2-palmitoleoyl + 24.9 Phosphatidylglycerol-1-cis-vaccenoyl-2-palmitic + 1.7 Phosphatidylglycerol-1-palmitic-2-cis-vaccenoyl + 1.1 Phosphatidylglycerol-1-cis-vaccenoyl-2-palmitoleoyl(cyclopropanated) + 1.1 Phosphatidylglycerol-1-cis-vaccenoyl(cyclopropanated)-2-palmitoleoyl + 2.6 Phosphatidylglycerol-1-cis-vaccenoyl(cyclopropanated)-2-palmitic + 57.3 Phosphatidylglycerol-1-cis-vaccenoyl-2-cis-vaccenoyl + 7.3 Phosphatidylglycerol-1-cis-vaccenoyl(cyclopropanated)-2-cis-vaccenoyl + 0.3 Phosphatidylglycerol-1-cis-vaccenoyl(cyclopropanated)-2-cis-vaccenoyl(cyclopropanated) + 0.4 Phosphatidylglycerol-1-palmitoleoyl-2-palmitic => Total PG lipids  (cytoplasm)

67. PG(C34:2 2) cyclopropanation (rxnPG28), EC 2.1.1.79
   S-Adenosyl-L-methionine + Phosphatidylglycerol-1-cis-vaccenoyl-2-palmitoleoyl => S-Adenosyl-homocysteine + H+ + Phosphatidylglycerol-1-cis-vaccenoyl(cyclopropanated)-2-palmitoleoyl  (cytoplasm)
   Genes: COBRAProtein1086 [smc02654]

68. PG(C34:1) cyclopropanation (rxnPG34), EC 2.1.1.79
   S-Adenosyl-L-methionine + Phosphatidylglycerol-1-cis-vaccenoyl-2-palmitic => S-Adenosyl-homocysteine + H+ + Phosphatidylglycerol-1-cis-vaccenoyl(cyclopropanated)-2-palmitic  (cytoplasm)
   Genes: COBRAProtein1086 [smc02654]

69. PG(C36:2) cyclopropanation (rxnPG39), EC 2.1.1.79
   S-Adenosyl-L-methionine + Phosphatidylglycerol-1-cis-vaccenoyl-2-cis-vaccenoyl => S-Adenosyl-homocysteine + H+ + Phosphatidylglycerol-1-cis-vaccenoyl(cyclopropanated)-2-cis-vaccenoyl  (cytoplasm)
   Genes: COBRAProtein1086 [smc02654]

70. PG(C37:2) cyclopropanation (rxnPG40), EC 2.1.1.79
   S-Adenosyl-L-methionine + Phosphatidylglycerol-1-cis-vaccenoyl(cyclopropanated)-2-cis-vaccenoyl => S-Adenosyl-homocysteine + H+ + Phosphatidylglycerol-1-cis-vaccenoyl(cyclopropanated)-2-cis-vaccenoyl(cyclopropanated)  (cytoplasm)
   Genes: COBRAProtein1086 [smc02654]

71. Overall CL reaction (rxnCL)
   0.4 Cardiolipin-1 2-(1-palmitoleoyl-2-palmitic) + 7.3 Cardiolipin-1 2-(1-cis-vaccenoyl(cyclopropanated)-2-cis-vaccenoyl) + 0.3 Cardiolipin-1 2-(1-cis-vaccenoyl(cyclopropanated)-2-cis-vaccenoyl(cyclopropanated)) + 1.4 Cardiolipin-1 2-(1 2-palmitic) + 1.8 Cardiolipin-1 2-(1-cis-vaccenoyl-2-palmitoleoyl) + 24.9 Cardiolipin-1 2-(1-cis-vaccenoyl-2-palmitic) + 1.7 Cardiolipin-1 2-(1-palmitoleoyl-2-palmitic) + 1.1 Cardiolipin-1 2-(1-cis-vaccenoyl-2-palmitoleoyl(cyclopropanated)) + 1.1 Cardiolipin-1 2-(1-cis-vaccenoyl(cyclopropanated)-2-palmitoleoyl) + 2.6 Cardiolipin-1 2-(1-cis-vaccenoyl(cyclopropanated)-2-palmitic) + 57.3 Cardiolipin-1 2-(1-cis-vaccenoyl-2-cis-vaccenoyl) => Total CL lipids  (cytoplasm)

72. PE(C35:2) cyclopropanation (rxnPE5), EC 2.1.1.79
   S-Adenosyl-L-methionine + Phosphatidylethanolamine-1-cis-vaccenoyl-2-palmitoleoyl => S-Adenosyl-homocysteine + H+ + Phosphatidylethanolamine-1-cis-vaccenoyl-2-palmitoloeyl(cyclopropanated)  (cytoplasm)
   Genes: COBRAProtein1086 [smc02654]

73. Overall PE reaction (rxnPE)
   35.5 Phosphatidylethanolamine-1-cis-vaccenoyl(cyclopropanated)-2-cis-vaccenoyl + 4.4 Phosphatidylethanolamine-1-cis-vaccenoyl(cyclopropanated)-2-cis-vaccenoyl(cyclopropanated) + 0.9 Phosphatidylethanolamine-1-cis-vaccenoyl-2-palmitoleoyl + 7 Phosphatidylethanolamine-1-cis-vaccenoyl-2-palmitic + 1.05 Phosphatidylethanolamine-1-cis-vaccenoyl-2-palmitoloeyl(cyclopropanated) + 1.05 Phosphatidylethanolamine-1-cis-vaccenoyl(cyclopropanated)-2-palmitoloeyl + 2.9 Phosphatidylethanolamine-1-cis-vaccenoyl(cyclopropanated)-2-palmitic + 47.2 Phosphatidylethanolamine-1 2-cis-vaccenoyl => Total PE lipids  (cytoplasm)

74. PE(C35:2 2) cyclopropanation (rxnPE6), EC 2.1.1.79
   S-Adenosyl-L-methionine + Phosphatidylethanolamine-1-cis-vaccenoyl-2-palmitoleoyl => S-Adenosyl-homocysteine + H+ + Phosphatidylethanolamine-1-cis-vaccenoyl(cyclopropanated)-2-palmitoloeyl  (cytoplasm)
   Genes: COBRAProtein1086 [smc02654]

75. PE(C35:1) cyclopropanation (rxnPE7), EC 2.1.1.79
   S-Adenosyl-L-methionine + Phosphatidylethanolamine-1-cis-vaccenoyl-2-palmitic => S-Adenosyl-homocysteine + H+ + Phosphatidylethanolamine-1-cis-vaccenoyl(cyclopropanated)-2-palmitic  (cytoplasm)
   Genes: COBRAProtein1086 [smc02654]

76. PE(C36:2) cyclopropanation (rxnPE10), EC 2.1.1.79
   S-Adenosyl-L-methionine + Phosphatidylethanolamine-1 2-cis-vaccenoyl => S-Adenosyl-homocysteine + H+ + Phosphatidylethanolamine-1-cis-vaccenoyl(cyclopropanated)-2-cis-vaccenoyl  (cytoplasm)
   Genes: COBRAProtein1086 [smc02654]

77. PE(C37:2) cyclopropanation (rxnPE11), EC 2.1.1.79
   S-Adenosyl-L-methionine + Phosphatidylethanolamine-1-cis-vaccenoyl(cyclopropanated)-2-cis-vaccenoyl => S-Adenosyl-homocysteine + H+ + Phosphatidylethanolamine-1-cis-vaccenoyl(cyclopropanated)-2-cis-vaccenoyl(cyclopropanated)  (cytoplasm)
   Genes: COBRAProtein1086 [smc02654]

78. MMPE(C34:2) cyclopropanation (rxnMMPE3), EC 2.1.1.79
   S-Adenosyl-L-methionine + Monomethyl-phosphatidylethanolamine-1-cis-vaccenoyl-2-palmitoleoyl => S-Adenosyl-homocysteine + H+ + Monomethyl-phosphatidylethanolamine-1-cis-vaccenoyl-2-palmitoleoyl(cyclopropanated)  (cytoplasm)
   Genes: COBRAProtein1086 [smc02654]

79. Overall MMPE reaction (rxnMMPE)
   0.9 Monomethyl-phosphatidylethanolamine-1-cis-vaccenoyl-2-palmitoleoyl + 7 Monomethyl-phosphatidylethanolamine-1-cis-vaccenoyl-2-palmitic + 1.05 Monomethyl-phosphatidylethanolamine-1-cis-vaccenoyl-2-palmitoleoyl(cyclopropanated) + 1.05 Monomethyl-phosphatidylethanolamine-1-cis-vaccenoyl(cyclopropanated)-2-palmitoleoyl + 2.9 Monomethyl-phosphatidylethanolamine-1-cis-vaccenoyl(cyclopropanated)-2-palmitic + 47.2 Monomethyl-phosphatidylethanolamine-1 2-cis-vaccenoyl + 35.5 Monomethyl-phosphatidylethanolamine-1-cis-vaccenoyl(cyclopropanated)-2-cis-vaccenoyl + 4.4 Monomethyl-phosphatidylethanolamine-1-cis-vaccenoyl(cyclopropanated)-2-cis-vaccenoyl(cyclopropanated) => Total MMPE lipids  (cytoplasm)

80. MMPE(C34:2 2) cyclopropanation (rxnMMPE4), EC 2.1.1.79
   S-Adenosyl-L-methionine + Monomethyl-phosphatidylethanolamine-1-cis-vaccenoyl-2-palmitoleoyl => S-Adenosyl-homocysteine + H+ + Monomethyl-phosphatidylethanolamine-1-cis-vaccenoyl(cyclopropanated)-2-palmitoleoyl  (cytoplasm)
   Genes: COBRAProtein1086 [smc02654]

81. MMPE(C34:1) cyclopropanation (rxnMMPE5), EC 2.1.1.79
   S-Adenosyl-L-methionine + Monomethyl-phosphatidylethanolamine-1-cis-vaccenoyl-2-palmitic => S-Adenosyl-homocysteine + H+ + Monomethyl-phosphatidylethanolamine-1-cis-vaccenoyl(cyclopropanated)-2-palmitic  (cytoplasm)
   Genes: COBRAProtein1086 [smc02654]

82. MMPE(C36:2) cyclopropanation (rxnMMPE7), EC 2.1.1.79
   S-Adenosyl-L-methionine + Monomethyl-phosphatidylethanolamine-1 2-cis-vaccenoyl => S-Adenosyl-homocysteine + H+ + Monomethyl-phosphatidylethanolamine-1-cis-vaccenoyl(cyclopropanated)-2-cis-vaccenoyl  (cytoplasm)
   Genes: COBRAProtein1086 [smc02654]

83. MMPE(C37:2) cyclopropanation (rxnMMPE8), EC 2.1.1.79
   S-Adenosyl-L-methionine + Monomethyl-phosphatidylethanolamine-1-cis-vaccenoyl(cyclopropanated)-2-cis-vaccenoyl => S-Adenosyl-homocysteine + H+ + Monomethyl-phosphatidylethanolamine-1-cis-vaccenoyl(cyclopropanated)-2-cis-vaccenoyl(cyclopropanated)  (cytoplasm)
   Genes: COBRAProtein1086 [smc02654]

84. SL(C35:2) cyclopropanation (rxnSL11), EC 2.1.1.79
   S-Adenosyl-L-methionine + Sulfoquinovosyl-1-cis-vaccenoyl-2-palmitoleoyl => S-Adenosyl-homocysteine + H+ + Sulfoquinovosyl-1-cis-vaccenoyl-2-palmitoleoyl(cyclopropanated)  (cytoplasm)
   Genes: COBRAProtein1086 [smc02654]

85. Overall SL reaction (rxnSL)
   10.1 Sulfoquinovosyl-1-palmitic-2-cis-vaccenoyl + 0.75 Sulfoquinovosyl-1-cis-vaccenoyl-2-palmitoleoyl(cyclopropanated) + 0.75 Sulfoquinovosyl-1-cis-vaccenoyl(cyclopropanated)-2-palmitoleoyl + 3.1 Sulfoquinovosyl-1-cis-vaccenoyl(cyclopropanated)-2-palmitic + 2.3 Sulfoquinovosyl-1-palmitic-2-cis-vaccenoyl(cyclopropanated)-sn-glycerol + 17.8 Sulfoquinovosyl-1-cis-vaccenoyl-2-cis-vaccenoyl-sn-glycerol + 3 Sulfoquinovosyl-1-palmitoleoyl-2-palmitic-sn-glycerol + 10.5 Sulfoquinovosyl-1-cis-vaccenoyl(cyclopropanated)-2-cis-vaccenoyl-sn-glycerol + 0.5 Sulfoquinovosyl-1-cis-vaccenoyl(cyclopropanated)-2-cis-vaccenoyl(cyclopropanated)-sn-glycerol + 10.8 Sulfoquinovosyl-1-cis-vaccenoyl-steric-sn-glycerol + 17.2 Sulfoquinovosyl-1 2-palmitic-sn-glycerol + 1.4 Sulfoquinovosyl-1-cis-vaccenoyl-2-palmitoleoyl + 21.8 Sulfoquinovosyl-1-cis-vaccenoyl-2-palmitic => Total SL lipids  (cytoplasm)